Pathway: Sulfur cycle - Scedosporium apiospermum
KEGG pathway sapo01320
Organism: Scedosporium apiospermum (Eukaryotes > Fungi > Ascomycetes > Sordariomycetes)
Genes are placed on KEGG's reference pathway by orthology. The organism may not use every step.
Class: Pathway map

Reactions
- Sulfate => Adenylyl sulfate. ATP + Sulfate <=> Diphosphate + Adenylyl sulfate (R00529, EC 2.7.7.4). Catalysed by sulfate adenylyltransferase: SAPIO_CDS9861.
- Sulfite => Hydrogen sulfide. Hydrogen sulfide + 3 NADP+ + 3 H2O <=> Sulfite + 3 NADPH + 3 H+ (R00858, EC 1.8.1.2). Catalysed by sulfite reductase (NADPH) hemoprotein beta-component: SAPIO_CDS9775.
- Hydrogen sulfide => L-Cysteine. O-Acetyl-L-serine + Hydrogen sulfide <=> L-Cysteine + Acetate (R00897, EC 2.5.1.47). Catalysed by cysteine synthase: SAPIO_CDS5753; O-acetylhomoserine/O-acetylserine sulfhydrylase: SAPIO_CDS6687.
